KB1 (AGStecher/OMM12-Resource): UMP biosynthesis I
Organism: Enterococcus faecalis
8 reactions and 6 genes.

1. hydrogen-carbonate:L-glutamine amido-ligase (ADP-forming, carbamate-phosphorylating) (rxn00414_c0), EC 6.3.5.5, 2.7.2.9
   H2O + 2 ATP + L-Glutamine + H2CO3 => Phosphate + 2 H+ + 2 ADP + L-Glutamate + Carbamoylphosphate  (cytosol)
   Genes: QQR12326_1 and QQR12327_1

2. Carbamoyl-phosphate:L-aspartate carbamoyltransferase (rxn01018_c0), EC 2.1.3.2
   Carbamoylphosphate + L-Aspartate <=> Phosphate + H+ + N-Carbamoyl-L-aspartate  (cytosol)

3. (S)-Dihydroorotate amidohydrolase (rxn01465_c0), EC 3.5.2.3
   H2O + S-Dihydroorotate <=> H+ + N-Carbamoyl-L-aspartate  (cytosol)
   Genes: QQR12328_1

4. rxn07456 (rxn07456_c0), EC 6.3.5.5, 2.7.2.9
   2 ATP + H2CO3 + NH3 => Phosphate + 2 H+ + 2 ADP + Carbamoylphosphate  (cytosol)
   Genes: QQR12326_1 and QQR12327_1

5. (S)-dihydroorotate:quinone oxidoreductase (rxn08335_c0), EC 1.3.98.1, 1.3.3.1
   S-Dihydroorotate + Ubiquinone-8 => Orotate + Ubiquinol-8  (cytosol)
   Genes: QQR12977_1

6. Orotidine-5'-phosphate:diphosphate phospho-alpha-D-ribosyl-transferase (rxn01362_c0), EC 2.4.2.10
   PRPP + Orotate => PPi + H+ + Orotidylic acid  (cytosol)
   Genes: QQR12322_1

7. orotidine-5'-phosphate carboxy-lyase (UMP-forming) (rxn00710_c0), EC 4.1.1.23
   H+ + Orotidylic acid => CO2 + UMP  (cytosol)
   Genes: QQR12323_1

8. 5-fluorouridine monophosphate:diphosphate phospho-alpha-D-ribosyl-transferase (rxn11759_c0), EC 2.4.2.10
   PRPP + 5-FU => PPi + 5-Fluorouridine monophosphate  (cytosol)
   Genes: QQR12322_1

Genes: QQR12326_1, QQR12327_1, QQR12323_1, QQR12322_1, QQR12328_1, QQR12977_1